Vitamin B2 metabolism in Enterococcus faecalis 2924
Subsystem of AGORA2 Enterococcus faecalis 2924, a genome-scale metabolic model of Enterococcus faecalis 2924, version 2.01. It holds 6 reactions and 7 genes.

1. Ferroxidase (FERO), EC 1.16.3.1
   4 Fe2+ + 4 proton + O2 → 4 Fe3+ + 2 Water  (cytosol)
   Genes: Q9O_RS11315 or Q9O_RS16605
   MetaNetX MNXR2250

2. GTP diphosphokinase (GTPDPK), EC 2.7.6.5
   ATP + GTP → AMP + Guanosine 3-diphosphate 5-triphosphate + proton  (cytosol)
   Genes: Q9O_RS11915 or Q9O_RS14010
   MetaNetX MNXR69192

3. 5-Nucleotidase (dTMP) (NTD5_a), EC 3.1.3.35, 3.1.3.5, 3.1.3.89
   Water + NMN → hydrogenphosphate + N-Ribosylnicotinamide  (cytosol)
   Genes: Q9O_RS04035
   MetaNetX MNXR15016

4. pyrimidine phosphatase (PMDPHT), EC 3.1.3.-
   5-Amino-6-(5-phosphoribitylamino)uracil + Water → 4-(1-D-Ribitylamino)-5-aminouracil + hydrogenphosphate  (cytosol)
   Genes: 1151197.3.817.peg
   MetaNetX MNXR4352

5. Riboflavin Kinase (RBFK), EC 2.7.1.26
   ATP + Riboflavin → ADP + FMN + proton  (cytosol)
   Genes: 1151197.3.1108_17_19.peg
   KEGG R00549; MetaNetX MNXR103429

6. FMN Adenylyltransferase (FMNAT), EC 2.7.7.2
   ATP + FMN + proton → Flavin adenine dinucleotide oxidized + Diphosphate  (cytosol)
   Genes: 1151197.3.1108_17_19.peg
   Rhea 17240; KEGG R00161; MetaNetX MNXR95501

Genes: Q9O_RS11315, Q9O_RS16605, 1151197.3.1108_17_19.peg, Q9O_RS11915, Q9O_RS14010, Q9O_RS04035, 1151197.3.817.peg